Fatty acid synthesis in Streptococcus agalactiae GB00561
Subsystem of AGORA2 Streptococcus agalactiae GB00561, a genome-scale metabolic model of Streptococcus agalactiae GB00561, version 2.01. It holds 120 reactions and 9 genes.

reaction | equation | compartment | EC | gene rule | PMID
10-methyl-undecanoyl-ACPmalonyl-[acyl-carrier-protein] C-acyltransferase (decarboxylating) | 10-methyl-undecanoyl-ACP + H+ + Malonyl-[acyl-carrier protein] => 12-methyl-3-oxo-tridecanoyl-ACP + acyl carrier protein + CO2 | cytosol | 2.3.1.41 | SAG0330_RS113395 and (SAG0330_RS117140 or SAG0330_RS113420) | -
12-methyl-3-oxo-tridecanoyl-ACPNADP+ oxidoreductase | 12-methyl-3-oxo-tridecanoyl-ACP + H+ + NADPH <=> 12-methyl-3-hydroxy-tridecanoyl-ACP + NADP+ | cytosol | 1.1.1.100 | SAG0330_RS113415 or SAG0330_RS117105 | -
12-methyl-tridecanoyl-ACPmalonyl-[acyl-carrier-protein] C-acyltransferase (decarboxylating) | 12-methyl-tridecanoyl-ACP + H+ + Malonyl-[acyl-carrier protein] => 14-methyl-3-oxo-pentadecanoyl-ACP + acyl carrier protein + CO2 | cytosol | 2.3.1.41 | (SAG0330_RS113420 or SAG0330_RS117140) and SAG0330_RS113395 | -
14-methyl-3-oxo-pentadecanoyl-ACPNADP+ oxidoreductase | 14-methyl-3-oxo-pentadecanoyl-ACP + H+ + NADPH <=> 14-methyl-3-hydroxy-pentadecanoyl-ACP + NADP+ | cytosol | 1.1.1.100 | SAG0330_RS113415 or SAG0330_RS117105 | -
2-methylpropionyl-ACPmalonyl-[acyl-carrier-protein] C-acyltransferase (decarboxylating) | 2-methylpropionyl-ACP,isobutyryl-ACP + H+ + Malonyl-[acyl-carrier protein] => 4-methyl-3-oxo-pentanoyl-ACP + acyl carrier protein + CO2 | cytosol | 2.3.1.41 | SAG0330_RS113395 and (SAG0330_RS113420 or SAG0330_RS117140) | -
4-methyl-3-oxo-pentanoyl-ACPNADP+ oxidoreductase | 4-methyl-3-oxo-pentanoyl-ACP + H+ + NADPH <=> 4-methyl-3-hydroxy-pentanoyl-ACP + NADP+ | cytosol | 1.1.1.100 | SAG0330_RS117105 or SAG0330_RS113415 | -
3-methylbutanoyl-ACPmalonyl-[acyl-carrier-protein] C-acyltransferase (decarboxylating) | 3-methylbutanoyl-ACP,isovaleryl-ACP + H+ + Malonyl-[acyl-carrier protein] => 5-methyl-3-oxo-hexanoyl-ACP + acyl carrier protein + CO2 | cytosol | 2.3.1.41 | SAG0330_RS113395 and (SAG0330_RS113420 or SAG0330_RS117140) | -
5-methyl-3-oxo-hexanoyl-ACPNADP+ oxidoreductase | 5-methyl-3-oxo-hexanoyl-ACP + H+ + NADPH <=> 5-methyl-3-hydroxy-hexanoyl-ACP + NADP+ | cytosol | 1.1.1.100 | SAG0330_RS113415 or SAG0330_RS117105 | -
5-methyl-3-hydroxy-hexanoyl-ACP hydro-lyase | 5-methyl-3-hydroxy-hexanoyl-ACP => 5-methyl-trans-hex-2-enoyl-ACP + H2O | cytosol | 4.2.1.59 | - | -
5mthex2eACP[c][e]:nad[c]P+ oxidoreductase (A-specific) | 5-methyl-trans-hex-2-enoyl-ACP + H+ + NADPH => 5-methyl-hexanoyl-ACP + NADP+ | cytosol | 1.3.1.10 | - | -
5-methyl-hexanoyl-ACPmalonyl-[acyl-carrier-protein] C-acyltransferase (decarboxylating) | 5-methyl-hexanoyl-ACP + H+ + Malonyl-[acyl-carrier protein] => 7-methyl-3-oxo-octanoyl-ACP + acyl carrier protein + CO2 | cytosol | 2.3.1.41 | SAG0330_RS113395 and (SAG0330_RS113420 or SAG0330_RS117140) | -
7-methyl-3-oxo-octanoyl-ACPNADP+ oxidoreductase | 7-methyl-3-oxo-octanoyl-ACP + H+ + NADPH <=> 7-methyl-3-hydroxy-octanoyl-ACP + NADP+ | cytosol | 1.1.1.100 | SAG0330_RS113415 or SAG0330_RS117105 | -
7-methyl-3-hydroxy-octanoyl-ACP hydro-lyase | 7-methyl-3-hydroxy-octanoyl-ACP => 7-methyl-trans-oct-2-enoyl-ACP + H2O | cytosol | 4.2.1.59 | - | -
7mtoct2eACP[c][e]:nad[c]P+ oxidoreductase (A-specific) | 7-methyl-trans-oct-2-enoyl-ACP + H+ + NADPH => 7-methyl-octanoyl-ACP + NADP+ | cytosol | 1.3.1.10 | - | -
7-methyl-octanoyl-ACPmalonyl-[acyl-carrier-protein] C-acyltransferase (decarboxylating) | 7-methyl-octanoyl-ACP + H+ + Malonyl-[acyl-carrier protein] => 9-methyl-3-oxo-decanoyl-ACP + acyl carrier protein + CO2 | cytosol | 2.3.1.41 | SAG0330_RS113395 and (SAG0330_RS113420 or SAG0330_RS117140) | -
9-methyl-3-oxo-decanoyl-ACPNADP+ oxidoreductase | 9-methyl-3-oxo-decanoyl-ACP + H+ + NADPH <=> 9-methyl-3-hydroxy-decanoyl-ACP + NADP+ | cytosol | 1.1.1.100 | SAG0330_RS113415 or SAG0330_RS117105 | -
9-methyl-3-hydroxy-decanoyl-ACP hydro-lyase | 9-methyl-3-hydroxy-decanoyl-ACP => 9-methyl-trans-dec-2-enoyl-ACP + H2O | cytosol | 4.2.1.59 | - | -
9-methyl-trans-dec-2-enoyl-ACPNAD+ oxidoreductase (A-specific) | 9-methyl-trans-dec-2-enoyl-ACP + H+ + NADH => 9-methyl-decanoyl-ACP + NAD+ | cytosol | 1.3.1.9 | - | -
9-methyl-decanoyl-ACPmalonyl-[acyl-carrier-protein] C-acyltransferase (decarboxylating) | 9-methyl-decanoyl-ACP + H+ + Malonyl-[acyl-carrier protein] => 11-methyl-3-oxo-dodecanoyl-ACP + acyl carrier protein + CO2 | cytosol | 2.3.1.41 | SAG0330_RS113395 and (SAG0330_RS117140 or SAG0330_RS113420) | -
11-methyl-3-oxo-dodecanoyl-ACPNADP+ oxidoreductase | 11-methyl-3-oxo-dodecanoyl-ACP + H+ + NADPH <=> 11-methyl-3-hydroxy-dodecanoyl-ACP + NADP+ | cytosol | 1.1.1.100 | SAG0330_RS117105 or SAG0330_RS113415 | -
11-methyl-3-hydroxy-dodecanoyl-ACP hydro-lyase | 11-methyl-3-hydroxy-dodecanoyl-ACP => 11-methyl-trans-dodec-2-enoyl-ACP + H2O | cytosol | 4.2.1.59 | - | -
11-methyl-trans-dodec-2-enoyl-ACPNAD+ oxidoreductase (A-specific) | 11-methyl-trans-dodec-2-enoyl-ACP + H+ + NADH => 11-methyl-dodecanoyl-ACP + NAD+ | cytosol | 1.3.1.9 | - | -
11-methyl-dodecanoyl-ACPmalonyl-[acyl-carrier-protein] C-acyltransferase (decarboxylating) | 11-methyl-dodecanoyl-ACP + H+ + Malonyl-[acyl-carrier protein] => 13-methyl-3-oxo-tetra-decanoyl-ACP + acyl carrier protein + CO2 | cytosol | 2.3.1.41 | (SAG0330_RS117140 or SAG0330_RS113420) and SAG0330_RS113395 | -
13-methyl-3-oxo-tetra-decanoyl-ACPNADP+ oxidoreductase | 13-methyl-3-oxo-tetra-decanoyl-ACP + H+ + NADPH <=> 13-methyl-3-hydroxy-tetra-decanoyl-ACP + NADP+ | cytosol | 1.1.1.100 | SAG0330_RS113415 or SAG0330_RS117105 | -
13-methyl-3-hydroxy-tetra-decanoyl-ACP hydro-lyase | 13-methyl-3-hydroxy-tetra-decanoyl-ACP => 13-methyl-trans-tetra-dec-2-enoyl-ACP + H2O | cytosol | 4.2.1.59 | - | -
13-methyl-trans-tetra-dec-2-enoyl-ACPNAD+ oxidoreductase (A-specific) | 13-methyl-trans-tetra-dec-2-enoyl-ACP + H+ + NADH => 13-methyl-tetra-decanoyl-ACP + NAD+ | cytosol | 1.3.1.9 | - | -
13-methyl-tetra-decanoyl-ACPmalonyl-[acyl-carrier-protein] C-acyltransferase (decarboxylating) | 13-methyl-tetra-decanoyl-ACP + H+ + Malonyl-[acyl-carrier protein] => 15-methyl-3-oxo-hexa-decanoyl-ACP + acyl carrier protein + CO2 | cytosol | 2.3.1.41 | SAG0330_RS113395 and (SAG0330_RS113420 or SAG0330_RS117140) | -
15-methyl-3-oxo-hexa-decanoyl-ACPNADP+ oxidoreductase | 15-methyl-3-oxo-hexa-decanoyl-ACP + H+ + NADPH <=> 15-methyl-3-hydroxy-hexa-decanoyl-ACP + NADP+ | cytosol | 1.1.1.100 | SAG0330_RS117105 or SAG0330_RS113415 | -
15-methyl-3-hydroxy-hexa-decanoyl-ACP hydro-lyase | 15-methyl-3-hydroxy-hexa-decanoyl-ACP => 15-methyl-trans-hexa-dec-2-enoyl-ACP + H2O | cytosol | 4.2.1.59 | - | -
15mtpalm2eACP[c][e]:nad[c]P+ oxidoreductase (A-specific) | 15-methyl-trans-hexa-dec-2-enoyl-ACP + H+ + NADPH => 15-methyl-hexa-decanoyl-ACP + NADP+ | cytosol | 1.3.1.10 | - | -
4-methyl-3-oxo-hexanoyl-ACPmalonyl-[acyl-carrier-protein] C-acyltransferase (decarboxylating) | 2-methylbutanoyl-ACP,2-methylbutyryl-ACP + H+ + Malonyl-[acyl-carrier protein] => 4-methyl-3-oxo-hexanoyl-ACP + acyl carrier protein + CO2 | cytosol | 2.3.1.41 | SAG0330_RS113395 and (SAG0330_RS117140 or SAG0330_RS113420) | -
4-methyl-3-oxo-hexanoyl-ACPNADP+ oxidoreductase | 4-methyl-3-oxo-hexanoyl-ACP + H+ + NADPH <=> 4-methyl-3-hydroxy-hexanoyl-ACP + NADP+ | cytosol | 1.1.1.100 | SAG0330_RS113415 or SAG0330_RS117105 | -
4-methyl-3-hydroxy-hexanoyl-ACP hydro-lyase | 4-methyl-3-hydroxy-hexanoyl-ACP => 4-methyl-trans-hex-2-enoyl-ACP + H2O | cytosol | 4.2.1.59 | - | -
4mthex2eACP[c][e]:nad[c]P+ oxidoreductase (A-specific) | 4-methyl-trans-hex-2-enoyl-ACP + H+ + NADPH => 4-methyl-hexanoyl-ACP + NADP+ | cytosol | 1.3.1.10 | - | -
4-methyl-hexanoyl-ACPmalonyl-[acyl-carrier-protein] C-acyltransferase (decarboxylating) | 4-methyl-hexanoyl-ACP + H+ + Malonyl-[acyl-carrier protein] => 6-methyl-3-oxo-octanoyl-ACP + acyl carrier protein + CO2 | cytosol | 2.3.1.41 | (SAG0330_RS113420 or SAG0330_RS117140) and SAG0330_RS113395 | -
6-methyl-3-oxo-octanoyl-ACPNADP+ oxidoreductase | 6-methyl-3-oxo-octanoyl-ACP + H+ + NADPH <=> 6-methyl-3-hydroxy-octanoyl-ACP + NADP+ | cytosol | 1.1.1.100 | SAG0330_RS113415 or SAG0330_RS117105 | -
6-methyl-3-hydroxy-octanoyl-ACP hydro-lyase | 6-methyl-3-hydroxy-octanoyl-ACP => 6-methyl-trans-oct-2-enoyl-ACP + H2O | cytosol | 4.2.1.59 | - | -
6-methyl-trans-oct-2-enoyl-ACPNAD+ oxidoreductase (A-specific) | 6-methyl-trans-oct-2-enoyl-ACP + H+ + NADH => 6-methyl-octanoyl-ACP + NAD+ | cytosol | 1.3.1.9 | - | -
6-methyl-octanoyl-ACPmalonyl-[acyl-carrier-protein] C-acyltransferase (decarboxylating) | 6-methyl-octanoyl-ACP + H+ + Malonyl-[acyl-carrier protein] => 8-methyl-3-oxo-decanoyl-ACP + acyl carrier protein + CO2 | cytosol | 2.3.1.41 | (SAG0330_RS117140 or SAG0330_RS113420) and SAG0330_RS113395 | -
8-methyl-3-oxo-decanoyl-ACPNADP+ oxidoreductase | 8-methyl-3-oxo-decanoyl-ACP + H+ + NADPH <=> 8-methyl-3-hydroxy-decanoyl-ACP + NADP+ | cytosol | 1.1.1.100 | SAG0330_RS113415 or SAG0330_RS117105 | -
8-methyl-3-hydroxy-decanoyl-ACP hydro-lyase | 8-methyl-3-hydroxy-decanoyl-ACP => 8-methyl-trans-dec-2-enoyl-ACP + H2O | cytosol | 4.2.1.59 | - | -
8-methyl-trans-dec-2-enoyl-ACPNAD+ oxidoreductase (A-specific) | 8-methyl-trans-dec-2-enoyl-ACP + H+ + NADH => 8-methyl-decanoyl-ACP + NAD+ | cytosol | 1.3.1.9 | - | -
8-methyl-decanoyl-ACPmalonyl-[acyl-carrier-protein] C-acyltransferase (decarboxylating) | 8-methyl-decanoyl-ACP + H+ + Malonyl-[acyl-carrier protein] => 10-methyl-3-oxo-dodecanoyl-ACP + acyl carrier protein + CO2 | cytosol | 2.3.1.41 | (SAG0330_RS113420 or SAG0330_RS117140) and SAG0330_RS113395 | -
10-methyl-3-oxo-dodecanoyl-ACPNADP+ oxidoreductase | 10-methyl-3-oxo-dodecanoyl-ACP + H+ + NADPH <=> 10-methyl-3-hydroxy-dodecanoyl-ACP + NADP+ | cytosol | 1.1.1.100 | SAG0330_RS113415 or SAG0330_RS117105 | -
10-methyl-3-hydroxy-dodecanoyl-ACP hydro-lyase | 10-methyl-3-hydroxy-dodecanoyl-ACP => 10-methyl-trans-dodec-2-enoyl-ACP + H2O | cytosol | 4.2.1.59 | - | -
10mtddec2eACP[c][e]:nad[c]P+ oxidoreductase (A-specific) | 10-methyl-trans-dodec-2-enoyl-ACP + H+ + NADPH => 10-methyl-dodecanoyl-ACP + NADP+ | cytosol | 1.3.1.10 | - | -
10-methyl-dodecanoyl-ACPmalonyl-[acyl-carrier-protein] C-acyltransferase (decarboxylating) | 10-methyl-dodecanoyl-ACP + H+ + Malonyl-[acyl-carrier protein] => 12-methyl-3-oxo-tetra-decanoyl-ACP + acyl carrier protein + CO2 | cytosol | 2.3.1.41 | SAG0330_RS113395 and (SAG0330_RS117140 or SAG0330_RS113420) | -
12-methyl-3-oxo-tetra-decanoyl-ACPNADP+ oxidoreductase | 12-methyl-3-oxo-tetra-decanoyl-ACP + H+ + NADPH <=> 12-methyl-3-hydroxy-tetra-decanoyl-ACP + NADP+ | cytosol | 1.1.1.100 | SAG0330_RS113415 or SAG0330_RS117105 | -
12-methyl-3-hydroxy-tetra-decanoyl-ACP hydro-lyase | 12-methyl-3-hydroxy-tetra-decanoyl-ACP => 12-methyl-trans-tetra-dec-2-enoyl-ACP + H2O | cytosol | 4.2.1.59 | - | -
12-methyl-trans-tetra-dec-2-enoyl-ACPNAD+ oxidoreductase (A-specific) | 12-methyl-trans-tetra-dec-2-enoyl-ACP + H+ + NADH => 12-methyl-tetra-decanoyl-ACP + NAD+ | cytosol | 1.3.1.9 | - | -
12-methyl-tetra-decanoyl-ACPmalonyl-[acyl-carrier-protein] C-acyltransferase (decarboxylating) | 12-methyl-tetra-decanoyl-ACP + H+ + Malonyl-[acyl-carrier protein] => 14-methyl-3-oxo-hexa-decanoyl-ACP + acyl carrier protein + CO2 | cytosol | 2.3.1.41 | SAG0330_RS113395 and (SAG0330_RS117140 or SAG0330_RS113420) | -
14-methyl-3-oxo-hexa-decanoyl-ACPNADP+ oxidoreductase | 14-methyl-3-oxo-hexa-decanoyl-ACP + H+ + NADPH <=> 14-methyl-3-hydroxy-hexa-decanoyl-ACP + NADP+ | cytosol | 1.1.1.100 | SAG0330_RS113415 or SAG0330_RS117105 | -
14-methyl-3-hydroxy-hexa-decanoyl-ACP hydro-lyase | 14-methyl-3-hydroxy-hexa-decanoyl-ACP => 14-methyl-trans-hexa-dec-2-enoyl-ACP + H2O | cytosol | 4.2.1.59 | - | -
14mtpalm2eACP[c][e]:nad[c]P+ oxidoreductase (A-specific) | 14-methyl-trans-hexa-dec-2-enoyl-ACP + H+ + NADPH => 14-methyl-hexa-decanoyl-ACP + NADP+ | cytosol | 1.3.1.10 | - | -
4-methyl-pentanoyl-ACPmalonyl-[acyl-carrier-protein] C-acyltransferase (decarboxylating) | 4-methyl-pentanoyl-ACP + H+ + Malonyl-[acyl-carrier protein] => 6-methyl-3-oxo-heptanoyl-ACP + acyl carrier protein + CO2 | cytosol | 2.3.1.41 | (SAG0330_RS113420 or SAG0330_RS117140) and SAG0330_RS113395 | -
6-methyl-3-oxo-heptanoyl-ACPNADP+ oxidoreductase | 6-methyl-3-oxo-heptanoyl-ACP + H+ + NADPH <=> 6-methyl-3-hydroxy-heptanoyl-ACP + NADP+ | cytosol | 1.1.1.100 | SAG0330_RS117105 or SAG0330_RS113415 | -
6-methyl-heptanoyl-ACPmalonyl-[acyl-carrier-protein] C-acyltransferase (decarboxylating) | 6-methyl-heptanoyl-ACP + H+ + Malonyl-[acyl-carrier protein] => 8-methyl-3-oxo-nonanoyl-ACP + acyl carrier protein + CO2 | cytosol | 2.3.1.41 | (SAG0330_RS113420 or SAG0330_RS117140) and SAG0330_RS113395 | -
8-methyl-3-oxo-nonanoyl-ACPNADP+ oxidoreductase | 8-methyl-3-oxo-nonanoyl-ACP + H+ + NADPH <=> 8-methyl-3-hydroxy-nonanoyl-ACP + NADP+ | cytosol | 1.1.1.100 | SAG0330_RS117105 or SAG0330_RS113415 | -
8-methyl-nonanoyl-ACPmalonyl-[acyl-carrier-protein] C-acyltransferase (decarboxylating) | 8-methyl-nonanoyl-ACP + H+ + Malonyl-[acyl-carrier protein] => 10-methyl-3-oxo-undecanoyl-ACP + acyl carrier protein + CO2 | cytosol | 2.3.1.41 | (SAG0330_RS113420 or SAG0330_RS117140) and SAG0330_RS113395 | -
10-methyl-3-oxo-undecanoyl-ACPNADP+ oxidoreductase | 10-methyl-3-oxo-undecanoyl-ACP + H+ + NADPH <=> 10-methyl-3-hydroxy-undecanoyl-ACP + NADP+ | cytosol | 1.1.1.100 | SAG0330_RS113415 or SAG0330_RS117105 | -
3-hydroxyacyl-CoA dehydratase (3-hydroxyisobutyryl-CoA) | 2-Methylprop-2-enoyl-CoA + H2O => (S)-3-Hydroxyisobutyryl-CoA | cytosol | 4.2.1.17 | WP_000667365.1 | -
2-Methylprop-2-enoyl-CoA (2-Methylbut-2-enoyl-CoA) | 2-methylcrotonoyl-CoA(4-) + H2O <=> (2S,3S)-3-hydroxy-2-methylbutanoyl-CoA(4-) | cytosol | 4.2.1.17 | WP_000667365.1 | -
3-hydroxyacyl-CoA dehydrogenase (2-Methylacetoacetyl-CoA) | (2S,3S)-3-hydroxy-2-methylbutanoyl-CoA(4-) + NAD+ <=> 2-methylacetoacetyl-CoA(4-) + H+ + NADH | cytosol | 1.1.1.35 | (unknown gene and SAG0330_RS114420) or SAG0330_RS114420 | -
Fatty-Acid- Coenzyme A Ligase (Tetradecanoate) | ATP + CoA + tetradecanoate (n-C14:0) => AMP + Diphosphate + Tetradecanoyl-CoA (n-C14:0CoA) | cytosol | 6.2.1.3 | QOR44_RS02590 [WP_000894050.1] or SAG0330_RS116305 | -
C160 Fatty Acid Activation | ATP + CoA + Hexadecanoate (n-C16:0) => AMP + Palmitoyl-CoA (n-C16:0CoA) + Diphosphate | cytosol | 6.2.1.3 | SAG0330_RS116305 or QOR44_RS02590 [WP_000894050.1] | -
Fatty-Acid- Coenzyme A Ligase (Hexadecenoate) | ATP + CoA + Hexadecenoate (n-C16:1) <=> AMP + Hexadecenoyl-CoA (n-C16:1CoA) + Diphosphate | cytosol | - | SAG0330_RS116305 or QOR44_RS02590 [WP_000894050.1] | -
C180 Fatty Acid Activation | ATP + CoA + octadecanoate (n-C18:0) => AMP + Diphosphate + Stearoyl-CoA (n-C18:0CoA) | cytosol | 6.2.1.3 | SAG0330_RS116305 or QOR44_RS02590 [WP_000894050.1] | -
C181 Fatty Acid Activation | ATP + CoA + octadecenoate (n-C18:1) => AMP + Octadecenoyl-CoA (n-C18:1CoA) + Diphosphate | cytosol | 6.2.1.3 | SAG0330_RS116305 or QOR44_RS02590 [WP_000894050.1] | -
fatty-acid--CoA ligase (ANTEISO15) | ATP + CoA + Fatty acid (Anteiso-C15:0) <=> fa4coa,Anteiso-C15:0 CoA Anteisopentadecanoyl-CoA + AMP + Diphosphate | cytosol | 6.2.1.3 | SAG0330_RS116305 or QOR44_RS02590 [WP_000894050.1] | -
fatty-acid--CoA ligase (ANTEISO17) | ATP + CoA + Fatty acid (Anteiso-C17:0) <=> fa12coa,Anteiso-C17:0 CoA Anteisoheptadecanoyl-CoA + AMP + Diphosphate | cytosol | 6.2.1.3 | SAG0330_RS116305 or QOR44_RS02590 [WP_000894050.1] | -
fatty-acid--CoA ligase (ISO14) | ATP + CoA + Fatty acid (Iso-C14:0) <=> AMP + fa1coa,Iso-C14:0 CoA Isotetradecanoyl-CoA + Diphosphate | cytosol | 6.2.1.3 | QOR44_RS02590 [WP_000894050.1] or SAG0330_RS116305 | -
fatty-acid--CoA ligase (ISO15) | ATP + CoA + Fatty acid (Iso-C15:0) <=> AMP + fa3coa,Iso-C15:0 CoA Isopentadecanoyl-CoA + Diphosphate | cytosol | 6.2.1.3 | QOR44_RS02590 [WP_000894050.1] or SAG0330_RS116305 | -
fatty-acid--CoA ligase (ISO16) | ATP + CoA + Fatty acid (iso-C16:0) <=> AMP + fa6coa,Iso-C16:0 CoA Isohexadecanoyl-CoA + Diphosphate | cytosol | 6.2.1.3 | QOR44_RS02590 [WP_000894050.1] or SAG0330_RS116305 | -
fatty-acid--CoA ligase (ISO17) | ATP + CoA + Fatty acid (Iso-C17:0) <=> AMP + fa11coa, Iso-C17:0 CoA Isoheptadecanoyl-CoA + Diphosphate | cytosol | 6.2.1.3 | SAG0330_RS116305 or QOR44_RS02590 [WP_000894050.1] | -
3-hydroxyacyl-CoA dehydrogenase (acetoacetyl-CoA) | Acetoacetyl-CoA + H+ + NADH <=> (S)-3-hydroxybutanoyl-CoA(4-) + NAD+ | cytosol | 1.1.1.35 | (unknown gene and SAG0330_RS114420) or SAG0330_RS114420 | -
3-hydroxyacyl-CoA dehydratase (3-hydroxybutanoyl-CoA) | (S)-3-hydroxybutanoyl-CoA(4-) <=> crotonoyl-CoA(4-) + H2O | cytosol | 4.2.1.17 | WP_000667365.1 | -
3-hydroxyacyl-CoA dehydrogenase (3-oxohexanoyl-CoA) | 3-Oxohexanoyl-CoA + H+ + NADH <=> (S)-3-Hydroxyhexanoyl-CoA + NAD+ | cytosol | 1.1.1.35 | (SAG0330_RS114420 and unknown gene) or SAG0330_RS114420 | -
3-hydroxyacyl-CoA dehydrogenase (3-oxooctanoyl-CoA) | 3-Oxooctanoyl-CoA + H+ + NADH <=> (S)-3-Hydroxyoctanoyl-CoA + NAD+ | cytosol | 1.1.1.35 | (SAG0330_RS114420 and unknown gene) or SAG0330_RS114420 | -
3-hydroxyacyl-CoA dehydratase (3-hydroxyoctanoyl-CoA) | (S)-3-Hydroxyoctanoyl-CoA <=> H2O + trans-Oct-2-enoyl-CoA | cytosol | 4.2.1.17 | WP_000667365.1 | -
3-hydroxyacyl-CoA dehydrogenase (3-oxodecanoyl-CoA) | 3-Oxodecanoyl-CoA + H+ + NADH <=> (S)-3-Hydroxydecanoyl-CoA + NAD+ | cytosol | 1.1.1.35 | (unknown gene and SAG0330_RS114420) or SAG0330_RS114420 | -
3-hydroxyacyl-CoA dehydratase (3-hydroxydecanoyl-CoA) | (S)-3-Hydroxydecanoyl-CoA <=> trans-Dec-2-enoyl-CoA + H2O | cytosol | 4.2.1.17 | WP_000667365.1 | -
3-hydroxyacyl-CoA dehydrogenase (3-oxododecanoyl-CoA) | 3-Oxododecanoyl-CoA + H+ + NADH <=> (S)-3-Hydroxydodecanoyl-CoA + NAD+ | cytosol | 1.1.1.35 | (unknown gene and SAG0330_RS114420) or SAG0330_RS114420 | -
3-hydroxyacyl-CoA dehydratase (3-hydroxydodecanoyl-CoA) | (S)-3-Hydroxydodecanoyl-CoA <=> trans-Dodec-2-enoyl-CoA + H2O | cytosol | 4.2.1.17 | WP_000667365.1 | -
3-hydroxyacyl-CoA dehydrogenase (3-oxotetradecanoyl-CoA) | 3-Oxotetradecanoyl-CoA + H+ + NADH <=> (S)-3-Hydroxytetradecanoyl-CoA + NAD+ | cytosol | 1.1.1.35 | (unknown gene and SAG0330_RS114420) or SAG0330_RS114420 | -
3-hydroxyacyl-CoA dehydratase (3-hydroxytetradecanoyl-CoA) | (S)-3-Hydroxytetradecanoyl-CoA <=> H2O + trans-Tetradec-2-enoyl-CoA | cytosol | 4.2.1.17 | WP_000667365.1 | -
3-hydroxyacyl-CoA dehydrogenase (3-oxohexadecanoyl-CoA) | 3-oxopalmitoyl-CoA(4-) + H+ + NADH <=> (S)-3-Hydroxyhexadecanoyl-CoA + NAD+ | cytosol | 1.1.1.35 | (unknown gene and SAG0330_RS114420) or SAG0330_RS114420 | -
3-hydroxyacyl-CoA dehydratase (3-hydroxyhexadecanoyl-CoA) | (S)-3-Hydroxyhexadecanoyl-CoA <=> H2O + trans-Hexadec-2-enoyl-CoA | cytosol | 4.2.1.17 | WP_000667365.1 | -
3-hydroxyadipyl-CoA dehydrogenase (NADH) | (3S)-3-Hydroxyadipyl-CoA + NAD+ => H+ + NADH + 3-Oxoadipyl-CoA | cytosol | 1.1.1.35 | (SAG0330_RS114420 and unknown gene) or SAG0330_RS114420 | -
beta-ketoacyl-ACP synthase | Acetyl-ACP + H+ + Malonyl-[acyl-carrier protein] => acyl carrier protein + Acetoacetyl-ACP + CO2 | cytosol | 2.3.1.41 | (SAG0330_RS117140 or SAG0330_RS113420) and SAG0330_RS113395 | -
3-oxoacyl-[acyl-carrier-protein] reductase (n-C4:0) | Acetoacetyl-ACP + H+ + NADPH <=> (3R)-3-Hydroxyacyl-[acyl-carrier protein] + NADP+ | cytosol | 1.1.1.100 | SAG0330_RS117105 or SAG0330_RS113415 | -
3-hydroxyacyl-[acyl-carrier-protein] dehydratase (n-C4:0) | (3R)-3-Hydroxyacyl-[acyl-carrier protein] => But-2-enoyl-[acyl-carrier protein] + H2O | cytosol | 4.2.1.59 | - | -
enoyl-[acyl-carrier-protein] reductase (NADH) (n-C4:0) | But-2-enoyl-[acyl-carrier protein] + H+ + NADH => Butyryl-ACP (n-C4:0ACP) + NAD+ | cytosol | 1.3.1.9 | - | -
3-oxoacyl-[acyl-carrier-protein] synthase (n-C6:0) | Butyryl-ACP (n-C4:0ACP) + H+ + Malonyl-[acyl-carrier protein] => 3-Oxohexanoyl-[acyl-carrier protein] + acyl carrier protein + CO2 | cytosol | 2.3.1.41 | (SAG0330_RS117140 or SAG0330_RS113420) and SAG0330_RS113395 | -
3-oxoacyl-[acyl-carrier-protein] reductase (n-C6:0) | 3-Oxohexanoyl-[acyl-carrier protein] + H+ + NADPH <=> (R)-3-Hydroxyhexanoyl-[acyl-carrier protein] + NADP+ | cytosol | 1.1.1.100 | SAG0330_RS117105 or SAG0330_RS113415 | -
3-hydroxyacyl-[acyl-carrier-protein] dehydratase (n-C6:0) | (R)-3-Hydroxyhexanoyl-[acyl-carrier protein] => H2O + trans-Hex-2-enoyl-[acyl-carrier protein] | cytosol | 4.2.1.59 | - | -
enoyl-[acyl-carrier-protein] reductase (NADH) (n-C6:0) | H+ + NADH + trans-Hex-2-enoyl-[acyl-carrier protein] => Hexanoyl-ACP (n-C6:0ACP) + NAD+ | cytosol | 1.3.1.9 | - | -
3-oxoacyl-[acyl-carrier-protein] synthase (n-C8:0) | H+ + Hexanoyl-ACP (n-C6:0ACP) + Malonyl-[acyl-carrier protein] => 3-Oxooctanoyl-[acyl-carrier protein] + acyl carrier protein + CO2 | cytosol | 2.3.1.41 | SAG0330_RS113395 and (SAG0330_RS117140 or SAG0330_RS113420) | -
3-oxoacyl-[acyl-carrier-protein] reductase (n-C8:0) | 3-Oxooctanoyl-[acyl-carrier protein] + H+ + NADPH <=> (R)-3-Hydroxyoctanoyl-[acyl-carrier protein] + NADP+ | cytosol | 1.1.1.100 | SAG0330_RS117105 or SAG0330_RS113415 | -
3-hydroxyacyl-[acyl-carrier-protein] dehydratase (n-C8:0) | (R)-3-Hydroxyoctanoyl-[acyl-carrier protein] => H2O + trans-Oct-2-enoyl-[acyl-carrier protein] | cytosol | 4.2.1.59 | - | -
enoyl-[acyl-carrier-protein] reductase (NADH) (n-C8:0) | H+ + NADH + trans-Oct-2-enoyl-[acyl-carrier protein] => NAD+ + Octanoyl-ACP (n-C8:0ACP) | cytosol | 1.3.1.9 | - | -
3-oxoacyl-[acyl-carrier-protein] synthase (n-C10:0) | H+ + Malonyl-[acyl-carrier protein] + Octanoyl-ACP (n-C8:0ACP) => 3-Oxodecanoyl-[acyl-carrier protein] + acyl carrier protein + CO2 | cytosol | 2.3.1.41 | SAG0330_RS113395 and (SAG0330_RS117140 or SAG0330_RS113420) | -
3-oxoacyl-[acyl-carrier-protein] reductase (n-C10:0) | 3-Oxodecanoyl-[acyl-carrier protein] + H+ + NADPH <=> (R)-3-Hydroxydecanoyl-[acyl-carrier protein] + NADP+ | cytosol | 1.1.1.100 | SAG0330_RS117105 or SAG0330_RS113415 | -
3-hydroxyacyl-[acyl-carrier-protein] dehydratase (n-C10:0) | (R)-3-Hydroxydecanoyl-[acyl-carrier protein] => H2O + trans-Dec-2-enoyl-[acyl-carrier protein] | cytosol | 4.2.1.59 | - | -
enoyl-[acyl-carrier-protein] reductase (NADH) (n-C10:0) | H+ + NADH + trans-Dec-2-enoyl-[acyl-carrier protein] => Decanoyl-ACP (n-C10:0ACP) + NAD+ | cytosol | 1.3.1.9 | - | -
3-oxoacyl-[acyl-carrier-protein] synthase (n-C12:0) | Decanoyl-ACP (n-C10:0ACP) + H+ + Malonyl-[acyl-carrier protein] => 3-Oxododecanoyl-[acyl-carrier protein] + acyl carrier protein + CO2 | cytosol | 2.3.1.41 | (SAG0330_RS117140 or SAG0330_RS113420) and SAG0330_RS113395 | -
3-oxoacyl-[acyl-carrier-protein] reductase (n-C12:0) | 3-Oxododecanoyl-[acyl-carrier protein] + H+ + NADPH <=> (R)-3-Hydroxydodecanoyl-[acyl-carrier protein] + NADP+ | cytosol | 1.1.1.100 | SAG0330_RS113415 or SAG0330_RS117105 | -
3-hydroxyacyl-[acyl-carrier-protein] dehydratase (n-C12:0) | (R)-3-Hydroxydodecanoyl-[acyl-carrier protein] => H2O + trans-Dodec-2-enoyl-[acyl-carrier protein] | cytosol | 4.2.1.59 | - | -
enoyl-[acyl-carrier-protein] reductase (NADH) (n-C12:0) | H+ + NADH + trans-Dodec-2-enoyl-[acyl-carrier protein] => Dodecanoyl-ACP (n-C12:0ACP) + NAD+ | cytosol | 1.3.1.9 | - | -
3-oxoacyl-[acyl-carrier-protein] synthase (n-C14:0) | Dodecanoyl-ACP (n-C12:0ACP) + H+ + Malonyl-[acyl-carrier protein] => 3-Oxotetradecanoyl-[acyl-carrier protein] + acyl carrier protein + CO2 | cytosol | 2.3.1.41 | SAG0330_RS113395 and (SAG0330_RS117140 or SAG0330_RS113420) | -
3-oxoacyl-[acyl-carrier-protein] reductase (n-C14:0) | 3-Oxotetradecanoyl-[acyl-carrier protein] + H+ + NADPH <=> (R)-3-Hydroxytetradecanoyl-[acyl-carrier protein] + NADP+ | cytosol | 1.1.1.100 | SAG0330_RS117105 or SAG0330_RS113415 | -
3-hydroxyacyl-[acyl-carrier-protein] dehydratase (n-C14:0) | (R)-3-Hydroxytetradecanoyl-[acyl-carrier protein] => H2O + trans-Tetradec-2-enoyl-[acyl-carrier protein] | cytosol | 4.2.1.59 | - | -
enoyl-[acyl-carrier-protein] reductase (NADH) (n-C14:0) | H+ + NADH + trans-Tetradec-2-enoyl-[acyl-carrier protein] => Myristoyl-ACP (n-C14:0ACP) + NAD+ | cytosol | 1.3.1.9 | - | -
3-oxoacyl-[acyl-carrier-protein] synthase (n-C16:0) | H+ + Malonyl-[acyl-carrier protein] + Myristoyl-ACP (n-C14:0ACP) => 3-Oxohexadecanoyl-[acyl-carrier protein] + acyl carrier protein + CO2 | cytosol | 2.3.1.41 | (SAG0330_RS113420 or SAG0330_RS117140) and SAG0330_RS113395 | -
3-oxoacyl-[acyl-carrier-protein] reductase (n-C16:0) | 3-Oxohexadecanoyl-[acyl-carrier protein] + H+ + NADPH <=> R-3-hydroxypalmitoyl-[acyl-carrier protein] + NADP+ | cytosol | 1.1.1.100 | SAG0330_RS113415 or SAG0330_RS117105 | -
3-hydroxyacyl-[acyl-carrier-protein] dehydratase (n-C16:0) | R-3-hydroxypalmitoyl-[acyl-carrier protein] => H2O + trans-Hexadec-2-enoyl-[acyl-carrier protein] | cytosol | 4.2.1.59 | - | -
enoyl-[acyl-carrier-protein] reductase (NADH) (n-C16:0) | H+ + NADH + trans-Hexadec-2-enoyl-[acyl-carrier protein] => NAD+ + Palmitoyl-ACP (n-C16:0ACP) | cytosol | 1.3.1.9 | - | -
3-oxoacyl-[acyl-carrier-protein] synthase (n-C18:0) | H+ + Malonyl-[acyl-carrier protein] + Palmitoyl-ACP (n-C16:0ACP) => 3-Oxooctadecanoyl-[acyl-carrier protein] + acyl carrier protein + CO2 | cytosol | 2.3.1.41 | SAG0330_RS113395 and (SAG0330_RS117140 or SAG0330_RS113420) | -
3-oxoacyl-[acyl-carrier-protein] reductase (n-C18:0) | 3-Oxooctadecanoyl-[acyl-carrier protein] + H+ + NADPH <=> (R)-3-Hydroxyoctadecanoyl-[acyl-carrier protein] + NADP+ | cytosol | 1.1.1.100 | SAG0330_RS117105 or SAG0330_RS113415 | -
3-hydroxyacyl-[acyl-carrier-protein] dehydratase (n-C18:0) | (R)-3-Hydroxyoctadecanoyl-[acyl-carrier protein] => H2O + trans-octadec-2-enoyl-[acyl-carrier protein] | cytosol | 4.2.1.59 | - | -
enoyl-[acyl-carrier-protein] reductase (NADH) (n-C18:0) | H+ + NADH + trans-octadec-2-enoyl-[acyl-carrier protein] => NAD+ + Octadecanoyl-ACP (n-C18:0ACP) | cytosol | 1.3.1.9 | - | -

Genes: SAG0330_RS117105, SAG0330_RS113415, SAG0330_RS113395, SAG0330_RS117140, SAG0330_RS113420, WP_000667365.1, QOR44_RS02590, SAG0330_RS116305, SAG0330_RS114420